One subsystem of filtered-Reactions.tbl (DriesClose/Validation-PaRMMoSaHN), a genome-scale metabolic model of an organism or community that the file does not name: 4 reactions and 3 genes.

- H2O + IMP <=> FAICAR in the cytosol. IMP 1,2-hydrolase (decyclizing) (EC 3.5.4.10), encoded by BCPNCO_07290.
- 10-Formyltetrahydrofolate + AICAR <=> Tetrahydrofolate + FAICAR in the cytosol. 10-Formyltetrahydrofolate:5'-phosphoribosyl-5-amino-4-imidazolecarboxamide formyltransferase (EC 2.1.2.3), encoded by BCPNCO_07290.
- ATP + H2CO3 + AIR => Phosphate + H+ + ADP + 5'-Phosphoribosyl-4-carboxy-5-aminoimidazole in the cytosol. NCAIR synthetase and NCAIR mutase, encoded by BCPNCO_04135.
- ATP + L-Aspartate + 5'-Phosphoribosyl-4-carboxy-5-aminoimidazole => Phosphate + H+ + ADP + SAICAR in the cytosol. 1-(5-Phosphoribosyl)-5-amino-4-carboxyimidazole:L-aspartate ligase (ADP-forming) (EC 6.3.2.6), encoded by BCPNCO_07270.

Genes: BCPNCO_07290, BCPNCO_07270, BCPNCO_04135

Subsystem: IMPSYN-HIGH-HCO3